A KEGG organism pathway
Organism: Zymomonas mobilis subsp. mobilis NCIMB 11163 (Prokaryotes > Bacteria > Alphaproteobacteria > Zymomonas)
The steps and any description are KEGG's general ones. This genome's genes are matched to them by orthology.

Reactions
Palmitoyl-CoA => 3-Dehydrosphinganine. Palmitoyl-CoA + L-Serine <=> 3-Dehydrosphinganine + CoA + CO2 (R01281, EC 2.3.1.50). Catalysed by serine palmitoyltransferase: Za10_0070.
N-Acylsphingosine => Glucosylceramide. UDP-glucose + N-Acylsphingosine <=> UDP + Glucosylceramide (R01497, EC 2.4.1.80). Catalysed by ceramide glucosyltransferase: Za10_0329.
3-Dehydrosphinganine => Oxidized ceramide. 3-Dehydrosphinganine + Acyl-CoA <=> Oxidized ceramide + CoA (R13552, EC 2.3.1.-). Catalysed by bacterial ceramide synthase: Za10_1787.
Oxidized ceramide <=> Dihydroceramide (R13564, EC 1.-.-.-). Catalysed by ceramide reductase: Za10_1005.

This pathway is Sphingolipid metabolism - Zymomonas mobilis subsp. mobilis NCIMB 11163.
KEGG pathway zmn00600
Class: Metabolism > Lipid metabolism
